GCA_001729785.1 (dienerlab/2026_strain_course): pyrimidine deoxyribonucleosides salvage
Organism: an organism or community that the file does not name
12 reactions and 3 genes.

reaction | equation | compartment | EC | gene rule | PMID
ATP:adenosine 5'-phosphotransferase | ATP + Adenosine -> H+ + ADP + AMP | cytosol | 2.7.1.74 | - | -
ATP:thymidine 5'-phosphotransferase | ATP + Thymidine -> H+ + ADP + dTMP | cytosol | 2.7.1.145, 2.7.1.21 | CP017183_1_2425 | -
TMDSf | 5-10-Methylenetetrahydrofolate + dUMP + FMNH2 <-> H+ + FMN + Tetrahydrofolate + dTMP | cytosol | 2.1.1.45 | CP017183_1_3468 | -
ATP:deoxycitidine 5'-phosphotransferase | ATP + Deoxycytidine -> H+ + ADP + dCMP | cytosol | 2.7.1.74 | - | -
Cytidine aminohydrolase | H2O + H+ + Cytidine -> NH3 + Uridine | cytosol | 3.5.4.5 | CP017183_1_2875 | -
NTP:deoxycitidine 5'-phosphotransferase | NTP + Deoxycytidine -> H+ + NDP + dCMP | cytosol | 2.7.1.74 | - | -
Deoxycytidine aminohydrolase | H2O + H+ + Deoxycytidine -> NH3 + Deoxyuridine | cytosol | 3.5.4.5 | CP017183_1_2875 | -
ATP:deoxyuridine 5'-phosphotransferase | ATP + Deoxyuridine -> H+ + ADP + dUMP | cytosol | 2.7.1.145, 2.7.1.21 | CP017183_1_2425 | -
5,10-Methylenetetrahydrofolate:dUMP C-methyltransferase | 5-10-Methylenetetrahydrofolate + dUMP -> Dihydrofolate + dTMP | cytosol | 2.1.1.45 | CP017183_1_3468 | -
ATP:deoxynucleoside 5'-phosphotransferase | ATP + Deoxynucleoside <-> ADP + Deoxynucleoside 5'-phosphate | cytosol | 2.7.1.145, 2.7.1.21 | CP017183_1_2425 | -
5'-deoxy-5-fluorocytidine aminohydrolase | H2O + H+ + 5'-Deoxy-5-fluorocytidine -> NH3 + Doxifluridine | cytosol | 3.5.4.5 | CP017183_1_2875 | -
ATP:5-fluorodeoxyuridine 5'-phosphotransferase | ATP + Floxuridine -> ADP + 5-Fluorodeoxyuridine monophosphate | cytosol | 2.7.1.145, 2.7.1.21 | CP017183_1_2425 | -